Path2Models BMID000000141719: Reactions with no subsystem
Organism: Bifidobacterium longum subsp. infantis (strain 157F)
19 reactions and 20 genes.

1. succinate:acceptor oxidoreductase, EC 1.3.99.1
   AH2 + fumarate(2-) <-> succinate(2-) + an oxidized electron acceptor  (intracellular)
   Genes: BLIF_0709 or BLIF_0710
   KEGG R00412

2. R02508, EC 2.5.1.48
   H(+) + succinate(2-) + cystathionine <-> L-cysteine zwitterion + O-succinyl-L-homoserinate(1-)  (intracellular)
   Genes: BLIF_0473
   KEGG R02508

3. O3-acetyl-L-serine:thiosulfate 2-amino-2-carboxyethyltransferase (reducing, L-cysteine-forming), EC 2.5.1.47, 2.5.1.49, 4.2.99.8
   H(+) + thioredoxin + trioxidosulfanidosulfate(1-) + O-acetyl-L-serine zwitterion <-> thioredoxin disulfide + acetate + L-cysteine zwitterion + HSO(3)(-)  (intracellular)
   Genes: BLIF_0715
   KEGG R04859

4. citrate oxaloacetate-lyase (forming acetate from the pro-S carboxymethyl group of citrate), EC 4.1.3.6
   citrate <-> acetate + oxaloacetate  (intracellular)
   Genes: BLIF_1586
   KEGG R00362

5. Cystathionine L-homocysteine-lyase (deaminating), EC 4.4.1.8
   H2O + cystathionine <-> homocysteine zwitterion + NH4(+) + pyruvate  (intracellular)
   Genes: BLIF_1413 or BLIF_1532 or BLIF_1839
   KEGG R01285

6. 2-Acetolactate pyruvate-lyase (carboxylating), EC 2.2.1.6
   pyruvate + 2-Hydroxyethyl-ThPP <-> H(+) + 2-acetyllactate + Thiamine diphosphate  (intracellular)
   Genes: BLIF_0307 or BLIF_0308
   KEGG R03050, R04672

7. pyruvate:NAD+ 2-oxidoreductase (CoA-acetylating), EC 1.2.1.-, 1.2.1.51, 1.2.4.1, 1.8.1.4, 2.3.1.12
   CoA + pyruvate + NAD(+) <-> NADH(2-) + CO(2) + acetyl-CoA(4-)  (intracellular)
   Genes: BLIF_0561 or BLIF_0696
   KEGG R00209

8. Acetyl-CoA:carbon-dioxide ligase (ADP-forming), EC 6.4.1.2
   acetyl-CoA(4-) + Carboxybiotin-carboxyl-carrier protein <-> malonyl-CoA(5-) + Holo-[carboxylase]  (intracellular)
   Genes: BLIF_1805
   KEGG R04386

9. biotin-carboxyl-carrier-protein:carbon-dioxide ligase (ADP-forming), EC 6.3.4.14
   ATP + bicarbonate + Holo-[carboxylase] <-> Carboxybiotin-carboxyl-carrier protein + ADP + phosphate  (intracellular)
   Genes: BLIF_1805
   KEGG R04385

10. 2-Oxoglutarate dehydrogenase complex, EC 1.2.1.52, 1.2.4.2, 1.8.1.4, 2.3.1.61
   CoA + 2-oxoglutarate + NAD(+) <-> NADH(2-) + CO(2) + succinyl-CoA(5-)  (intracellular)
   Genes: BLIF_0561
   KEGG R08549

11. 2-oxoglutarate:[dihydrolipoyllysine-residue succinyltransferase]-lipoyllysine 2-oxidoreductase (decarboxylating, acceptor-succinylating), EC 1.2.4.2
   2 H(+) + 2-oxoglutarate + Enzyme N6-(lipoyl)lysine <-> CO(2) + [Dihydrolipoyllysine-residue succinyltransferase] S-succinyldihydrolipoyllysine  (intracellular)
   Genes: BLIF_0561
   KEGG R01700

12. RXN-13158.c, EC 1.1.1.85
   NAD(+) + (2R,3S)-3-isopropylmalate(2-) <-> NADH(2-) + CO(2) + 4-methyl-2-oxopentanoate  (intracellular)
   Genes: BLIF_0408
   KEGG R10052

13. 2-Propyn-1-al:NAD+ oxidoreductase, EC 1.2.1.3
   H2O + prop-2-ynal + NAD(+) <-> 2 H(+) + NADH(2-) + propynoate  (intracellular)
   Genes: BLIF_0505
   KEGG R02940

14. L-Histidinol:NAD+ oxidoreductase, EC 1.1.1.23
   3 H(+) + 2 NADH(2-) + L-histidine zwitterion <-> L-histidinol(1+) + H2O + 2 NAD(+)  (intracellular)
   Genes: BLIF_1352
   KEGG R01158

15. citrate hydroxymutase, EC 4.2.1.3
   isocitrate(3-) <-> citrate  (intracellular)
   Genes: BLIF_1245
   KEGG R01324

16. 3-isopropylmalate dehydratase, EC 4.2.1.33
   (2S)-2-isopropylmalate(2-) <-> (2R,3S)-3-isopropylmalate(2-)  (intracellular)
   Genes: BLIF_1846 or BLIF_1845
   KEGG R10170

17. BIOMASS_REACTION
   glycine + L-tyrosine zwitterion + L-aspartate(1-) + L-lysinium(1+) + L-threonine zwitterion + L-isoleucine zwitterion + L-leucine zwitterion + L-valine zwitterion + L-argininium(1+) + L-asparagine zwitterion + glutamate(1-) + L-glutamine zwitterion + L-proline + L-histidine zwitterion + L-alanine zwitterion + L-serine + L-cysteine zwitterion + L-methionine zwitterion + L-phenylalanine + L-tryptophan zwitterion + AMP + GMP(3-) + CMP + UMP(2-) + dAMP + dGMP(2-) + dCMP(2-) + dTMP + glycogen + ATP -> ADP + phosphate + biomass  (biomass)

18. R07465
   2-iminoacetate + C15815 + L-tyrosine zwitterion <-> 4-methyl-5-(2-phosphonatooxyethyl)thiazole(2-)  (intracellular)
   Genes: BLIF_0581
   KEGG R07465

19. R07464
   4-methyl-5-(2-phosphonatooxyethyl)thiazole(2-) <-> C15815 + 1-deoxy-D-xylulose 5-phosphate(2-) + L-tyrosine zwitterion  (intracellular)
   Genes: BLIF_0581
   KEGG R07464